Pathway: Folate transport and metabolism - Klebsiella pneumoniae subsp. pneumoniae ATCC 43816 KPPR1
KEGG pathway kpt04981
Organism: Klebsiella pneumoniae subsp. pneumoniae ATCC 43816 KPPR1 (Prokaryotes > Bacteria > Enterobacteria > Klebsiella)
Genes are placed on KEGG's reference pathway by orthology. The organism may not use every step.
Class: Organismal Systems > Digestive system

Genes:
VK055_4136: 5-formyltetrahydrofolate cyclo-ligase [K01934; EC 6.3.3.2]
dyrA (VK055_2529): dihydrofolate reductase [K00287; EC 1.5.1.3]
glyA (VK055_4625): glyA [K00600; EC 2.1.2.1]
thyA (VK055_4289): thymidylate synthase [K00560; EC 2.1.1.45]
VK055_2246: homocysteine S-methyltransferase family protein [K00547; EC 2.1.1.10]
metH (VK055_3075): methionine synthase [K00548; EC 2.1.1.13]
